Path2Models BMID000000142464: Glucosinolate biosynthesis
Organism: Legionella pneumophila subsp. pneumophila (strain Philadelphia 1 / ATCC 33152 / DSM 7513)
3 reactions and 1 gene.
The model assigns no subsystems; reactions are grouped by the KEGG pathway of their KEGG reaction, so a group may be only a fragment of its pathway. Arrows are two-way because the pipeline did not curate directions.

1. L-Leucine:2-oxoglutarate aminotransferase (MNXR31792_i), EC 2.6.1.42, 2.6.1.6, 2.6.1.67
   4-methyl-2-oxopentanoate + L-glutamate <-> L-leucine zwitterion + 2-oxoglutarate  (intracellular)
   Genes: LPE509_00814
   KEGG R01090

2. L-Valine:2-oxoglutarate aminotransferase (MNXR32586_i), EC 2.6.1.42, 2.6.1.6
   3-methyl-2-oxobutanoate + L-glutamate <-> L-valine zwitterion + 2-oxoglutarate  (intracellular)
   Genes: LPE509_00814
   KEGG R01214

3. L-Isoleucine:2-oxoglutarate aminotransferase (MNXR31743_i), EC 2.6.1.42, 2.6.1.67
   2-oxoglutarate + L-isoleucine zwitterion <-> (S)-3-methyl-2-oxovalerate + L-glutamate  (intracellular)
   Genes: LPE509_00814
   KEGG R02199